Fatty acid biosynthesis in Holzapfeliella floricola DSM 23037 = JCM 16512
Subsystem of Lactobacillus floricola DSM 23037 = JCM 16512 (Tjmoutinho/Lactobacillus), a genome-scale metabolic model of Holzapfeliella floricola DSM 23037 = JCM 16512. It holds 18 reactions and 7 genes.
The model file names no subsystems; reactions are grouped by the subsystem or pathway that their identifiers have in BiGG, VMH, KEGG or MetaCyc, so a group may be only a fragment of its pathway.

- NADH + 2 H+ + (2E)-Dodecenoyl-[acp] → NAD + Dodecanoyl-ACP in the cytosol. Dodecanoyl-[acyl-carrier protein]:malonyl-CoA C-acyltransferase(decarboxylating, oxoacyl- and enoyl-reducing) (EC 1.3.1.9, 2.3.1.86), encoded by 1423744_._3_._peg_._1220 or 1423744_._3_._peg_._1221.
- Dodecanoyl-ACP + Malonyl-acyl-carrierprotein- → CO2 + 3-oxotetradecanoyl-acp + ACP in the cytosol. dodecanoyl-[acyl-carrier-protein]:malonyl-[acyl-carrier-protein] C-acyltransferase (decarboxylating) (EC 2.3.1.179, 2.3.1.180, 2.3.1.41), encoded by (1423744_._3_._peg_._1234 or 1423744_._3_._peg_._1745 or 1423744_._3_._peg_._1746) and 1423744_._3_._peg_._1229.
- CoA + H+ + hexadecanoyl-acp ⇌ Palmitoyl-CoA + ACP in the cytosol. [Acyl-carrier-protein] acetyltransferase, encoded by 1423744_._3_._peg_._1232.
- H+ + Malonyl-CoA + ACP ⇌ CoA + Malonyl-acyl-carrierprotein- in the cytosol. Malonyl-CoA:[acyl-carrier-protein] S-malonyltransferase (EC 2.3.1.39, 2.3.1.85, 2.3.1.86), encoded by 1423744_._3_._peg_._1232.
- Butyryl-ACP + Malonyl-acyl-carrierprotein- → CO2 + 3-Oxohexanoyl-[acp] + ACP in the cytosol. butyryl-[acyl-carrier protein]:malonyl-[acyl-carrier-protein] C-acyltransferase (decarboxylating) (EC 2.3.1.179, 2.3.1.180, 2.3.1.41), encoded by (1423744_._3_._peg_._1234 or 1423744_._3_._peg_._1745 or 1423744_._3_._peg_._1746) and 1423744_._3_._peg_._1229.
- Acetyl-CoA + ACP ⇌ CoA + Acetyl-ACP in the cytosol. acetyl-CoA:[acyl-carrier-protein] S-acetyltransferase (EC 2.3.1.179, 2.3.1.180, 2.3.1.38), encoded by (1423744_._3_._peg_._1234 or 1423744_._3_._peg_._1745 or 1423744_._3_._peg_._1746) and 1423744_._3_._peg_._1229.
- Malonyl-acyl-carrierprotein- + Acetyl-ACP → CO2 + Acetoacetyl-ACP + ACP in the cytosol. Acyl-[acyl-carrier-protein]:malonyl-[acyl-carrier-protein] C-acyltransferase (decarboxylating) (EC 2.3.1.179, 2.3.1.180, 2.3.1.41), encoded by (1423744_._3_._peg_._1234 or 1423744_._3_._peg_._1745 or 1423744_._3_._peg_._1746) and 1423744_._3_._peg_._1229.
- H+ + Hexanoyl-ACP + Malonyl-acyl-carrierprotein- → CO2 + 3-oxooctanoyl-acp + ACP in the cytosol. hexanoyl-[acyl-carrier protein]:malonyl-[acyl-carrier-protein] C-acyltransferase (decarboxylating) (EC 2.3.1.179, 2.3.1.180, 2.3.1.41), encoded by (1423744_._3_._peg_._1234 or 1423744_._3_._peg_._1745 or 1423744_._3_._peg_._1746) and 1423744_._3_._peg_._1229.
- Decanoyl-ACP + Malonyl-acyl-carrierprotein- → CO2 + 3-oxododecanoyl-acp + ACP in the cytosol. Decanoyl-[acyl-carrier protein]:malonyl-[acyl-carrier-protein] C-acyltransferase (decarboxylating) (EC 2.3.1.179, 2.3.1.180, 2.3.1.41), encoded by (1423744_._3_._peg_._1234 or 1423744_._3_._peg_._1745 or 1423744_._3_._peg_._1746) and 1423744_._3_._peg_._1229.
- Myristoyl-ACP + Malonyl-acyl-carrierprotein- → CO2 + 3-oxohexadecanoyl-acp + ACP in the cytosol. Tetradecanoyl-[acyl-carrier protein]:malonyl-[acyl-carrier-protein] C-acyltransferase (decarboxylating) (EC 2.3.1.179, 2.3.1.180, 2.3.1.41), encoded by (1423744_._3_._peg_._1234 or 1423744_._3_._peg_._1745 or 1423744_._3_._peg_._1746) and 1423744_._3_._peg_._1229.
- Octanoyl-ACP + Malonyl-acyl-carrierprotein- → CO2 + 3-oxodecanoyl-acp + ACP in the cytosol. Octanoyl-[acyl-carrier protein]:malonyl-[acyl-carrier-protein] C-acyltransferase (decarboxylating) (EC 2.3.1.179, 2.3.1.180, 2.3.1.41), encoded by (1423744_._3_._peg_._1234 or 1423744_._3_._peg_._1745 or 1423744_._3_._peg_._1746) and 1423744_._3_._peg_._1229.
- NADH + 2 H+ + (2E)-Decenoyl-[acp] → NAD + Decanoyl-ACP in the cytosol. Decanoyl-[acyl-carrier protein]:malonyl-CoA C-acyltransferase(decarboxylating, oxoacyl- and enoyl-reducing) (EC 1.3.1.9, 2.3.1.86), encoded by 1423744_._3_._peg_._1220 or 1423744_._3_._peg_._1221.
- NADH + 2 H+ + But-2-enoyl-[acyl-carrier protein] → NAD + Butyryl-ACP in the cytosol. Butyryl-[acyl-carrier protein]:malonyl-CoA C-acyltransferase(decarboxylating, oxoacyl- and enoyl-reducing) (EC 1.3.1.9, 2.3.1.86), encoded by 1423744_._3_._peg_._1220 or 1423744_._3_._peg_._1221.
- NADH + H+ + (2E)-Octadecenoyl-[acp] ⇌ NAD + Stearoyl-[acyl-carrier protein] in the cytosol. rxn07579 (EC 1.3.1.-, 1.3.1.9), encoded by 1423744_._3_._peg_._1220 or 1423744_._3_._peg_._1221.
- NADH + H+ + (2E)-Octenoyl-[acp] → NAD + Octanoyl-ACP in the cytosol. Octanoyl-[acyl-carrier protein]:malonyl-CoA C-acyltransferase(decarboxylating, oxoacyl- and enoyl-reducing) (EC 1.3.1.9, 2.3.1.86), encoded by 1423744_._3_._peg_._1220 or 1423744_._3_._peg_._1221.
- NADH + H+ + (2E)-Hexadecenoyl-[acp] → NAD + hexadecanoyl-acp in the cytosol. Hexadecanoyl-[acyl-carrier protein]:malonyl-CoA C-acyltransferase(decarboxylating, oxoacyl- and enoyl-reducing) (EC 1.3.1.9, 2.3.1.86), encoded by 1423744_._3_._peg_._1220 or 1423744_._3_._peg_._1221.
- NADH + 2 H+ + (2E)-Tetradecenoyl-[acp] → NAD + Myristoyl-ACP in the cytosol. Tetradecanoyl-[acyl-carrier protein]:malonyl-CoA C-acyltransferase(decarboxylating, oxoacyl- and enoyl-reducing) (EC 1.3.1.9, 2.3.1.86), encoded by 1423744_._3_._peg_._1220 or 1423744_._3_._peg_._1221.
- NADH + H+ + (2E)-Hexenoyl-[acp] → NAD + Hexanoyl-ACP in the cytosol. Hexanoyl-[acyl-carrier protein]:malonyl-CoA C-acyltransferase(decarboxylating, oxoacyl- and enoyl-reducing) (EC 1.3.1.9, 2.3.1.86), encoded by 1423744_._3_._peg_._1220 or 1423744_._3_._peg_._1221.

Genes: 1423744_._3_._peg_._1234, 1423744_._3_._peg_._1745, 1423744_._3_._peg_._1746, 1423744_._3_._peg_._1229, 1423744_._3_._peg_._1220, 1423744_._3_._peg_._1221, 1423744_._3_._peg_._1232